One subsystem of SRR22360828_bin.6 (ParkinsonLab/Chicken_microbiome), a genome-scale metabolic model of an organism or community that the file does not name: 7 reactions and 2 genes.

1. sn-Glycerol-3-phosphate:NAD+ 2-oxidoreductase, EC 1.1.1.94
   H+ + NADH + Glycerone-phosphate → NAD + Glycerol-3-phosphate  (cytosol)
   Genes: k141_38489_179_1015

2. sn-Glycerol-3-phosphate:NADP+ 2-oxidoreductase, EC 1.1.1.94
   H+ + NADPH + Glycerone-phosphate → NADP + Glycerol-3-phosphate  (cytosol)
   Genes: k141_38489_179_1015

3. alpha-D-Glucose 1-phosphate 1,6-phosphomutase, EC 5.4.2.2, 2.7.5.1
   Glucose-1-phosphate ⇌ D-glucose-6-phosphate  (cytosol)
   Genes: k141_55032_2092_530

4. D-Ribose 1,5-phosphomutase, EC 5.4.2.2, 2.7.5.1
   Ribose 1-phosphate ⇌ ribose-5-phosphate  (cytosol)
   Genes: k141_55032_2092_530

5. alpha-D-Hexose 1-phosphate 1,6-phosphomutase, EC 5.4.2.2, 2.7.5.1
   alpha-D-Hexose 1-phosphate ⇌ alpha-D-Hexose 6-phosphate  (cytosol)
   Genes: k141_55032_2092_530

6. alpha-D-glucose 1,6-phosphomutase, EC 5.4.2.2, 2.7.5.1
   Glucose-1-phosphate ⇌ beta-D-Glucose 6-phosphate  (cytosol)
   Genes: k141_55032_2092_530

7. D-Ribose 1,5-phosphomutase, EC 5.4.2.2, 2.7.5.1
   Ribose 1-phosphate ⇌ alpha-D-Ribose 5-phosphate  (cytosol)
   Genes: k141_55032_2092_530

Genes: k141_38489_179_1015, k141_55032_2092_530

Subsystem: glucosylglycerol biosynthesis